Peptidoglycan biosynthesis in Neisseria meningitidis FAM18
Subsystem of 272831.7 (emmamglass/PATHGENN), a genome-scale metabolic model of Neisseria meningitidis FAM18. It holds 6 reactions and 9 genes.
The model file names no subsystems; reactions are grouped by the subsystem or pathway that their identifiers have in BiGG, VMH, KEGG or MetaCyc, so a group may be only a fragment of its pathway.
Identifiers like halk:CUU95_12670 are KEGG genes, often of other species, which seem to stand in for this genome's matching genes.

1. Udp-N-Acetylmuramoyl-L-Alanyl-D-Glutamyl-L-Lysine:Alanyl-D-Alanine Ligase (Adp-Forming), EC 6.3.2.10
   UDP-N-acetylmuramoyl-L-alanyl-D-glutamyl-L-lysine + ATP + Ala-Ala <-> UDP-N-acetylmuramoyl-L-alanyl-D-glutamyl-L-lysyl-D-alanyl-D-alanine + ADP + Phosphate + H+  (cytosol)
   Genes: halk:CUU95_12670 or hmo:HM1_1592 or nmc:NMC1749 or net:Neut_0908

2. Undecaprenyl-diphosphate phosphohydrolase, EC 3.6.1.27
   Bactoprenyl diphosphate + H2O -> Phosphate + 2 H+ + Undecaprenylphosphate  (cytosol)
   Genes: tmai:FVE67_06405 or nma:NMA2077

3. Udpmurac(Oyl-L-Ala-D-Gamma-Glu-L-Lys-D-Ala-D-Ala):Undecaprenyl-Phosphate Phospho-N-Acetylmuramoyl-Pentapeptide-Transferase, EC 2.7.8.13
   Undecaprenylphosphate + UDPMurAc(oyl-L-Ala-D-gamma-Glu-L-Lys-D-Ala-D-Ala) <-> MurAc(oyl-L-Ala-D-gamma-Glu-L-Lys-D-Ala-D-Ala)-diphospho- undecaprenol + UMP  (cytosol)
   Genes: nme:NMB0418

4. Udp-N-Acetylmuramoyl-L-Alanyl-Gamma-D-Glutamyl-Meso-2,6-Diaminopimeloyl-D-Alanyl-D-Alanine:Undecaprenyl-Phosphate Phospho-N-Acetylmuramoyl-Pentapeptide-Transferase, EC 2.7.8.13
   Undecaprenylphosphate + UDP-N-acetylmuramoyl-L-alanyl-D-glutamyl-6-carboxy-L-lysyl-D-alanyl- D-alanine <-> Undecaprenyl-diphospho-N-acetylmuramoyl-L-alanyl-D-glutamyl-meso-2-6-diaminopimeloyl-D-alanyl-D-alanine + UMP  (cytosol)
   Genes: nme:NMB0418

5. Udp-N-Acetyl-D-Glucosamine:Undecaprenyl-Diphospho-N-Acetylmuramoyl-L-Alanyl-Gamma-D-Glutamyl-Meso-2,6-Diaminopimeloyl-D-Alanyl-D-Alanine 4-Beta-N-Acetylglucosaminlytransferase, EC 2.4.1.227
   Undecaprenyl-diphospho-N-acetylmuramoyl-L-alanyl-D-glutamyl-meso-2-6-diaminopimeloyl-D-alanyl-D-alanine + UDP-N-acetylglucosamine <-> Undecaprenyl-diphospho-N-acetylmuramoyl--N-acetylglucosamine-L-ala-D-glu-meso-2-6-diaminopimeloyl-D-ala-D-ala + UDP  (cytosol)
   Genes: nmc:NMC1742 or lxy:O159_16300

6. Udp-N-Acetyl-D-Glucosamine:N-Acetyl-Alpha-D-Muramyl(Oyl-L-Ala-Gamma-D-Glu-L-Lys-D-Ala-D-Ala)-Diphosphoundecaprenol 4-Beta-N-Acetylglucosaminlytransferase, EC 2.4.1.227
   UDP-N-acetylglucosamine + MurAc(oyl-L-Ala-D-gamma-Glu-L-Lys-D-Ala-D-Ala)-diphospho- undecaprenol <-> Undecaprenyl-diphospho-N-acetylmuramoyl-(N-acetylglucosamine)-L-alanyl-gamma-D-glutamyl-L-lysyl-D-alanyl-D-alanine + UDP  (cytosol)
   Genes: nmc:NMC1742 or lxy:O159_16300